A KEGG organism pathway
Organism: Blattabacterium sp. (Blaberus giganteus) (Prokaryotes > Bacteria > Bacteroidota > Blattabacterium)
The steps and any description are KEGG's general ones. This genome's genes are matched to them by orthology.

Genes
pnp (BGIGA_519): polyribonucleotide nucleotidyltransferase [K00962; EC 2.7.7.8]
eno (BGIGA_363): enolase [K01689; EC 4.2.1.11]
rho (BGIGA_118): transcription termination factor Rho [K03628]
dnaK (BGIGA_401): molecular chaperone DnaK [K04043]
groEL (BGIGA_424): chaperone GroEL [K04077; EC 5.6.1.7]
deaD (BGIGA_440): ATP-dependent RNA helicase [K05592; EC 5.6.2.7]
rnr (BGIGA_347): ribonuclease R [K12573; EC 3.1.13.1]
BGIGA_477: ribonucrease Y [K18682; EC 3.1.-.-]

Name of this pathway: RNA degradation - Blattabacterium sp. (Blaberus giganteus)
KEGG pathway bbg03018
Class: Genetic Information Processing > Folding, sorting and degradation
